One subsystem of Lreu_ca_standardlized (Lactobacillus_reuteri_MM41A_GEM), a genome-scale metabolic model of Limosilactobacillus reuteri: 10 reactions and 9 genes.
The model file names no subsystems; reactions are grouped by the subsystem or pathway that their identifiers have in BiGG, VMH, KEGG or MetaCyc, so a group may be only a fragment of its pathway.

1. Alanyl aminopeptidase (cys-gly), EC 3.4.11.1, 3.4.11.2, 3.4.11.23
   Cys-Gly + H2O => L-Cysteine + Glycine  (cytosol)
   Genes: G_MBLCLPDI_00685 or G_MBLCLPDI_02048

2. Cysteine synthase  Thiosulfate, EC 2.5.1.47, 2.5.1.49, 4.2.99.8
   O-Acetyl-L-serine + Reduced thioredoxin + Thiosulfate <=> Acetate + L-Cysteine + H+ + Sulfite + Oxidized thioredoxin  (cytosol)
   Genes: G_MBLCLPDI_01948

3. Cysteine Desulfhydrase, EC 4.4.1.1, 4.4.1.28, 4.4.1.8
   L-Cysteine + H2O => Hydrogen sulfide + Ammonium + Pyruvate  (cytosol)
   Genes: G_MBLCLPDI_00320

4. Cysteine synthase, EC 2.5.1.47, 2.5.1.65
   O-Acetyl-L-serine + Hydrogen sulfide => Acetate + L-Cysteine + H+  (cytosol)
   Genes: G_MBLCLPDI_01711 or G_MBLCLPDI_01948

5. Cysteine desulfurase
   L-Cysteine => L-Alanine + Sulfur  (cytosol)
   Genes: G_MBLCLPDI_00552

6. Cysteine synthase, EC 2.5.1.47, 2.5.1.65
   O-Acetyl-L-serine + Hydrogen sulfide => Acetate + L-Cysteine  (cytosol)
   Genes: G_MBLCLPDI_01948

7. Sulfite reductase  NADPH2, EC 1.8.1.2
   5 H+ + 3 Nicotinamide adenine dinucleotide phosphate - reduced + Sulfite => 3 H2O + Hydrogen sulfide + 3 Nicotinamide adenine dinucleotide phosphate  (cytosol)

8. Sulfate adenyltransferase, EC 2.7.7.4
   ATP + GTP + H2O + Sulfate => Adenosine 5'-phosphosulfate + GDP + Phosphate + Diphosphate  (cytosol)
   Genes: G_MBLCLPDI_00733 or G_MBLCLPDI_00793

9. Serine O-acetyltransferase, EC 2.3.1.30
   Acetyl-CoA + L-Serine <=> O-Acetyl-L-serine + Coenzyme A  (cytosol)
   Genes: G_MBLCLPDI_00982

10. O-acetyl-L-serine sulfhydrylase, EC 2.5.1.47
   O-Acetyl-L-serine + Thiosulfate => Acetate + S-Sulfo-L-cysteine  (cytosol)
   Genes: G_MBLCLPDI_01948

Genes: G_MBLCLPDI_01948, G_MBLCLPDI_00685, G_MBLCLPDI_02048, G_MBLCLPDI_00320, G_MBLCLPDI_00552, G_MBLCLPDI_01711, G_MBLCLPDI_00733, G_MBLCLPDI_00793, G_MBLCLPDI_00982

Subsystem: Cysteine Metabolism